One subsystem of filtered-Reactions.tbl (DriesClose/Validation-PaRMMoSaHN), a genome-scale metabolic model of an organism or community that the file does not name: 32 reactions and 8 genes.

reaction | equation | compartment | EC | gene rule | PMID
Butyryl-[acyl-carrier protein]:malonyl-CoA C-acyltransferase(decarboxylating, oxoacyl- and enoyl-reducing) | H+ + NADH + But-2-enoyl-[acyl-carrier protein] -> NAD + Butyryl-ACP | cytosol | 1.3.1.9 | EGBHEG_01665 or EGBHEG_01720 | -
butyryl-[acyl-carrier protein]:malonyl-[acyl-carrier-protein] C-acyltransferase (decarboxylating) | H+ + Butyryl-ACP + Malonyl-acyl-carrierprotein- -> CO2 + 3-Oxohexanoyl-[acp] + ACP | cytosol | 2.3.1.179, 2.3.1.41 | EGBHEG_01720 or EGBHEG_11405 or EGBHEG_18875 or EGBHEG_18895 or EGBHEG_25505 or EGBHEG_25510 or EGBHEG_25580 | -
Tetradecanoyl-[acyl-carrier protein]:malonyl-CoA C-acyltransferase(decarboxylating, oxoacyl- and enoyl-reducing) | H+ + NADH + (2E)-Tetradecenoyl-[acp] -> NAD + Myristoyl-ACP | cytosol | 1.3.1.9 | EGBHEG_01665 or EGBHEG_01720 | -
Tetradecanoyl-[acyl-carrier protein]:malonyl-[acyl-carrier-protein] C-acyltransferase (decarboxylating) | H+ + Myristoyl-ACP + Malonyl-acyl-carrierprotein- -> CO2 + 3-oxohexadecanoyl-acp + ACP | cytosol | 2.3.1.179, 2.3.1.41 | EGBHEG_01720 or EGBHEG_11405 or EGBHEG_18875 or EGBHEG_18895 or EGBHEG_25505 or EGBHEG_25510 or EGBHEG_25580 | -
Dodecanoyl-[acyl-carrier protein]:malonyl-CoA C-acyltransferase(decarboxylating, oxoacyl- and enoyl-reducing) | H+ + NADH + (2E)-Dodecenoyl-[acp] -> NAD + Dodecanoyl-ACP | cytosol | 1.3.1.9 | EGBHEG_01665 or EGBHEG_01720 | -
dodecanoyl-[acyl-carrier-protein]:malonyl-[acyl-carrier-protein] C-acyltransferase (decarboxylating) | H+ + Dodecanoyl-ACP + Malonyl-acyl-carrierprotein- -> CO2 + 3-oxotetradecanoyl-acp + ACP | cytosol | 2.3.1.179, 2.3.1.41 | EGBHEG_01720 or EGBHEG_11405 or EGBHEG_18875 or EGBHEG_18895 or EGBHEG_25505 or EGBHEG_25510 or EGBHEG_25580 | -
Octanoyl-[acyl-carrier protein]:malonyl-CoA C-acyltransferase(decarboxylating, oxoacyl- and enoyl-reducing) | H+ + NADH + (2E)-Octenoyl-[acp] -> NAD + Octanoyl-ACP | cytosol | 1.3.1.9 | EGBHEG_01665 or EGBHEG_01720 | -
Octanoyl-[acyl-carrier protein]:malonyl-[acyl-carrier-protein] C-acyltransferase (decarboxylating) | H+ + Octanoyl-ACP + Malonyl-acyl-carrierprotein- -> CO2 + 3-oxodecanoyl-acp + ACP | cytosol | 2.3.1.179, 2.3.1.41 | EGBHEG_01720 or EGBHEG_11405 or EGBHEG_18875 or EGBHEG_18895 or EGBHEG_25505 or EGBHEG_25510 or EGBHEG_25580 | -
Hexanoyl-[acyl-carrier protein]:malonyl-CoA C-acyltransferase(decarboxylating, oxoacyl- and enoyl-reducing) | H+ + NADH + (2E)-Hexenoyl-[acp] -> NAD + Hexanoyl-ACP | cytosol | 1.3.1.9 | EGBHEG_01665 or EGBHEG_01720 | -
hexanoyl-[acyl-carrier protein]:malonyl-[acyl-carrier-protein] C-acyltransferase (decarboxylating) | H+ + Hexanoyl-ACP + Malonyl-acyl-carrierprotein- -> CO2 + 3-oxooctanoyl-acp + ACP | cytosol | 2.3.1.179, 2.3.1.41 | EGBHEG_01720 or EGBHEG_11405 or EGBHEG_18875 or EGBHEG_18895 or EGBHEG_25505 or EGBHEG_25510 or EGBHEG_25580 | -
Decanoyl-[acyl-carrier protein]:malonyl-CoA C-acyltransferase(decarboxylating, oxoacyl- and enoyl-reducing) | H+ + NADH + (2E)-Decenoyl-[acp] -> NAD + Decanoyl-ACP | cytosol | 1.3.1.9 | EGBHEG_01665 or EGBHEG_01720 | -
Decanoyl-[acyl-carrier protein]:malonyl-[acyl-carrier-protein] C-acyltransferase (decarboxylating) | H+ + Decanoyl-ACP + Malonyl-acyl-carrierprotein- -> CO2 + 3-oxododecanoyl-acp + ACP | cytosol | 2.3.1.179, 2.3.1.41 | EGBHEG_01720 or EGBHEG_11405 or EGBHEG_18875 or EGBHEG_18895 or EGBHEG_25505 or EGBHEG_25510 or EGBHEG_25580 | -
Hexadecanoyl-[acyl-carrier protein]:malonyl-CoA C-acyltransferase(decarboxylating, oxoacyl- and enoyl-reducing) | H+ + NADH + (2E)-Hexadecenoyl-[acp] -> NAD + hexadecanoyl-acp | cytosol | 1.3.1.9 | EGBHEG_01665 or EGBHEG_01720 | -
acyl-[acyl-carrier-protein]:NAD+ oxidoreductase | H+ + NADH + trans-2,3-Dehydroacyl-[acyl-carrier protein] -> NAD + Acyl-[acyl-carrier protein] | cytosol | 1.3.1.9 | EGBHEG_01665 | -
rxn07579 | H+ + NADH + (2E)-Octadecenoyl-[acp] -> NAD + Stearoyl-[acyl-carrier protein] | cytosol | 1.3.1.9 | EGBHEG_01665 | -
3-oxoacyl-[acyl-carrier-protein] synthase (n-C12:1) | H+ + Malonyl-acyl-carrierprotein- + cis-dec-3-enoyl-[acyl-carrier protein] -> CO2 + ACP + 3-oxo-cis-dodec-5-enoyl-[acyl-carrier protein] | cytosol | 2.3.1.179, 2.3.1.41 | EGBHEG_11405 or EGBHEG_18895 or EGBHEG_25505 or EGBHEG_25510 | -
enoyl-[acyl-carrier-protein] reductase (NADH) (n-C12:1) | H+ + NADH + trans-3-cis-5-dodecenoyl-[acyl-carrier protein] <-> NAD + cis-dodec-5-enoyl-[acyl-carrier protein] | cytosol | 1.3.1.9 | EGBHEG_01665 | -
3-oxoacyl-[acyl-carrier-protein] synthase (n-C14:1) | H+ + Malonyl-acyl-carrierprotein- + cis-dodec-5-enoyl-[acyl-carrier protein] -> CO2 + ACP + 3-oxo-cis-myristol-7-eoyl-[acyl-carrier protein] | cytosol | 2.3.1.179, 2.3.1.41 | EGBHEG_11405 or EGBHEG_18895 or EGBHEG_25505 or EGBHEG_25510 | -
enoyl-[acyl-carrier-protein] reductase (NADH) (n-C14:1) | H+ + NADH + trans-3-cis-7-myristoleoyl-[acyl-carrier protein] <-> NAD + Tetradecenoyl-ACP | cytosol | 1.3.1.9 | EGBHEG_01665 | -
3-oxoacyl-[acyl-carrier-protein] synthase (n-C16:1) | H+ + Malonyl-acyl-carrierprotein- + Tetradecenoyl-ACP -> CO2 + ACP + 3-oxo-cis-palm-9-eoyl-[acyl-carrier protein] | cytosol | 2.3.1.179, 2.3.1.41 | EGBHEG_11405 or EGBHEG_18895 or EGBHEG_25505 or EGBHEG_25510 | -
trans hexadecenoyl-[acp] reductase | H+ + NADH + (2E)-Hexadecenoyl-[acp] -> NAD + Palmitoyl-ACP | cytosol | 1.3.1.9 | EGBHEG_01665 | -
3-oxoacyl-[acyl-carrier-protein] synthase (n-C18:0) | H+ + Malonyl-acyl-carrierprotein- + Palmitoyl-ACP -> CO2 + ACP + 3-Oxooctadecanoyl-[acyl-carrier protein] | cytosol | 2.3.1.179, 2.3.1.41 | EGBHEG_11405 or EGBHEG_18895 or EGBHEG_25505 or EGBHEG_25510 | -
enoyl-[acyl-carrier-protein] reductase (NADH) (n-C16:1) | H+ + NADH + trans-3-cis-9-palmitoleoyl-[acyl-carrier protein] <-> NAD + Hexadecenoyl-ACP | cytosol | 1.3.1.9 | EGBHEG_01665 | -
3-oxoacyl-[acyl-carrier-protein] synthase (n-C18:1) | H+ + Malonyl-acyl-carrierprotein- + Hexadecenoyl-ACP -> CO2 + ACP + 3-oxo-cis-vacc-11-enoyl-[acyl-carrier protein] | cytosol | 2.3.1.179, 2.3.1.41 | EGBHEG_11405 or EGBHEG_18895 or EGBHEG_25505 or EGBHEG_25510 | -
enoyl-[acyl-carrier-protein] reductase (NADH) (n-C18:1) | H+ + NADH + trans-3-cis-11-vacceoyl-[acyl-carrier protein] <-> NAD + Octadecenoyl-ACP | cytosol | 1.3.1.9 | EGBHEG_01665 | -
b-ketoacyl synthetase (Iso-C14:0) | 12 H+ + 8 NADPH + 4 Malonyl-acyl-carrierprotein- + Iso-C6:0 ACP -> 4 H2O + 4 CO2 + 8 NADP + 4 ACP + Iso-C14:0 ACP | cytosol | 2.3.1.179, 2.3.1.41 | EGBHEG_11405 or EGBHEG_18895 or EGBHEG_25505 or EGBHEG_25510 | -
b-ketoacyl synthetase (Iso-C15:0) | 12 H+ + 8 NADPH + 4 Malonyl-acyl-carrierprotein- + Iso-C7:0 ACP -> 4 H2O + 4 CO2 + 8 NADP + 4 ACP + iso-C15:0 ACP | cytosol | 2.3.1.179, 2.3.1.41 | EGBHEG_11405 or EGBHEG_18895 or EGBHEG_25505 or EGBHEG_25510 | -
b-ketoacyl synthetase (C15:0) | 15 H+ + 10 NADPH + 5 Malonyl-acyl-carrierprotein- + Fatty Acid (n-C5:0 ACP) -> 5 H2O + 5 CO2 + 10 NADP + 5 ACP + pentadecanoyl-ACP (n-C15:0ACP) | cytosol | 2.3.1.179, 2.3.1.41 | EGBHEG_11405 or EGBHEG_18895 or EGBHEG_25505 or EGBHEG_25510 | -
b-ketoacyl synthetase (Iso-C16:0) | 15 H+ + 10 NADPH + 5 Malonyl-acyl-carrierprotein- + Iso-C6:0 ACP -> 5 H2O + 5 CO2 + 10 NADP + 5 ACP + Iso-C16:0 ACP | cytosol | 2.3.1.179, 2.3.1.41 | EGBHEG_11405 or EGBHEG_18895 or EGBHEG_25505 or EGBHEG_25510 | -
b-ketoacyl synthetase (C17:0) | 18 H+ + 12 NADPH + 6 Malonyl-acyl-carrierprotein- + Fatty Acid (n-C5:0 ACP) -> 6 H2O + 6 CO2 + 12 NADP + 6 ACP + heptadecanoyl-ACP (n-C17:0ACP) | cytosol | 2.3.1.179, 2.3.1.41 | EGBHEG_11405 or EGBHEG_18895 or EGBHEG_25505 or EGBHEG_25510 | -
MALONYL-ACPDECARBOX-RXN | H+ + Malonyl-acyl-carrierprotein- -> CO2 + Acetyl-ACP | cytosol | 2.3.1.179, 2.3.1.41 | EGBHEG_11405 or EGBHEG_18895 or EGBHEG_25505 or EGBHEG_25510 | -
Acyl-[acyl-carrier-protein]:malonyl-[acyl-carrier-protein] C-acyltransferase (decarboxylating) | H+ + Malonyl-acyl-carrierprotein- + Acetyl-ACP -> CO2 + Acetoacetyl-ACP + ACP | cytosol | 2.3.1.179, 2.3.1.41 | EGBHEG_01720 or EGBHEG_11405 or EGBHEG_18875 or EGBHEG_18895 or EGBHEG_25505 or EGBHEG_25510 or EGBHEG_25580 | -

Genes: EGBHEG_01665, EGBHEG_01720, EGBHEG_11405, EGBHEG_18875, EGBHEG_18895, EGBHEG_25505, EGBHEG_25510, EGBHEG_25580

Subsystem: fatty acid elongation -- saturated